One subsystem of ModelinRefCondition_ctp_c (bgoli/cbmpy-dev), a genome-scale metabolic model of an organism or community that the file does not name: 3 reactions.
The model file names no subsystems; reactions are grouped by the subsystem or pathway that their identifiers have in BiGG, VMH, KEGG or MetaCyc, so a group may be only a fragment of its pathway.

1. phosphoenolpyruvate carboxylase, EC 4.1.1.31
   CO2 + H2O + Phosphoenolpyruvate → H+ + Phosphate + Oxaloacetate  (cytosol)

2. inorganic diphosphatase, EC 3.6.1.1
   H2O + Diphosphate → H+ + 2 Phosphate  (cytosol)

3. malic enzyme (NAD), EC 1.1.1.38, 1.1.1.39
   NADP+ + L-Malate → CO2 + NADPH + Pyruvate  (cytosol)

Subsystem: Anaplerotic Reactions